One subsystem of 1950508.0 (lanl/friendlyNets), a genome-scale metabolic model of Bacteroidales bacterium UBA3742: 9 reactions and 6 genes.
The model file names no subsystems; reactions are grouped by the subsystem or pathway that their identifiers have in BiGG, VMH, KEGG or MetaCyc, so a group may be only a fragment of its pathway.

1. D-Glucosamine 1-phosphate 1,6-phosphomutase, EC 5.4.2.10
   D-Glucosamine1-phosphate ⇌ D-Glucosamine phosphate  (cytosol)
   Genes: MDA3823099.1 or MDA3822558.1

2. D-glucosamine-6-phosphate aminohydrolase (ketol isomerizing), EC 3.5.99.6
   H2O + D-Glucosamine phosphate → NH3 + D-fructose-6-phosphate  (cytosol)
   Genes: MDA3823893.1

3. N-Acetyl-D-glucosamine 1-phosphate 1,6-phosphomutase, EC 5.4.2.3
   N-Acetyl-D-glucosamine 6-phosphate → N-Acetyl-D-glucosamine1-phosphate  (cytosol)

4. UTP:N-acetyl-alpha-D-glucosamine-1-phosphate uridylyltransferase, EC 2.7.7.23
   UTP + N-Acetyl-D-glucosamine1-phosphate → PPi + UDP-N-acetylglucosamine  (cytosol)

5. UDP-N-acetyl-D-glucosamine 2-epimerase, EC 3.2.1.183, 5.1.3.14
   UDP-N-acetylglucosamine + H2O → UDP + N-Acetyl-D-mannosamine  (cytosol)
   Genes: MDA3824006.1

6. UDP-N-acetyl-D-glucosamine 2-epimerase, EC 5.1.3.14
   UDP-N-acetylglucosamine ⇌ UDP-N-acetyl-D-mannosamine  (cytosol)
   Genes: MDA3824006.1

7. Phosphoenolpyruvate:UDP-N-acetyl-D-glucosamine 1-carboxyvinyl-transferase, EC 2.5.1.7
   UDP-N-acetylglucosamine + Phosphoenolpyruvate → UDP-N-acetylglucosamine enolpyruvate + Phosphate  (cytosol)
   Genes: MDA3821139.1

8. UDP-N-acetylmuramate:NADP+ oxidoreductase, EC 1.1.1.158, 1.3.1.98
   NADPH + H+ + UDP-N-acetylglucosamine enolpyruvate → UDP-MurNAc + NADP  (cytosol)

9. UDP-N-acetyl-D-glucosamine:NAD+ 6-oxidoreductase, EC 1.1.1.136
   H2O + 2 NAD + UDP-N-acetylglucosamine ⇌ UDP-N-acetyl-D-glucosaminouronate + 2 NADH + 3 H+  (cytosol)
   Genes: MDA3821080.1

Genes: MDA3824006.1, MDA3823893.1, MDA3821139.1, MDA3821080.1, MDA3823099.1, MDA3822558.1

Subsystem: Amino sugar and nucleotide sugar metabolism